One subsystem of AGORA2 Brachyspira pilosicoli 95 1000, a genome-scale metabolic model of Brachyspira pilosicoli 95 1000, version 2.01: 140 reactions and 106 genes.

- ATP + H2O => ADP + H+ + phosphate in the cytosol. Demand for ATP, Cytosolic, no gene assigned.
- => DNA replication in the cytosol. DNA replication, encoded by unknown genes and BP951000_RS04805 and scpB [BP951000_RS07020] and (gyrB [WP_013244958.1] or gyrB [BP951000_RS10045]) and (dnaA [WP_013243550.1] or dnaA [BP951000_RS02925]) and ligA [BP951000_RS03985] and priA [BP951000_RS04015] and unknown genes and (topA [BP951000_RS10020] or topA [WP_013244953.1] or BP951000_RS07765) and dnaN [BP951000_RS09665] and unknown gene and (dnaG [BP951000_RS10115] or dnaG [WP_013244973.1]) and holA [BP951000_RS08325] and unknown gene and (gyrA [BP951000_RS10555] or gyrA [WP_013245061.1]) and dnaE [BP951000_RS10645] and dnaX [BP951000_RS04890] and (BP951000_RS09685 [WP_014932711.1] or BP951000_RS04670 [WP_013243902.1] or BP951000_RS04670 or BP951000_RS09685) and (BP951000_RS06530 or BP951000_RS06045) and BP951000_RS01105.
- => Protein biosynthesis in the cytosol. Protein biosynthesis, encoded by glyS [BP951000_RS09750] and rplV [BP951000_RS05015] and rpsG [BP951000_RS05060] and rpmD [BP951000_RS04950] and rplO [BP951000_RS04945] and rplQ [BP951000_RS04905] and rpmC [BP951000_RS05000] and (tilS [WP_013244045.1] or tilS [BP951000_RS05420]) and pheT [BP951000_RS09015] and rplU [BP951000_RS07880] and rpsS [BP951000_RS05020] and rplT [BP951000_RS02510] and rpsJ [BP951000_RS05045] and rpmE [BP951000_RS09560] and alaS [BP951000_RS06090] and rpmI [BP951000_RS02515] and BP951000_RS04975 and rpsC [BP951000_RS05010] and unknown gene and rplS [BP951000_RS08480] and metG [BP951000_RS04560] and rplJ [BP951000_RS07715] and rpmJ [BP951000_RS04930] and rpsH [BP951000_RS04970] and rplA [BP951000_RS07710] and rpsD [BP951000_RS04915] and rplF [BP951000_RS04965] and leuS [BP951000_RS02415] and rplC [BP951000_RS05040] and BP951000_RS09105 and pheS [BP951000_RS09020] and rplD [BP951000_RS05035] and gatA [BP951000_RS05665] and rpsU [BP951000_RS02595] and lysS [BP951000_RS11545] and rplI [BP951000_RS11230] and rplM [BP951000_RS04030] and rpmH [BP951000_RS00050] and unknown gene and (cysS [BP951000_RS05225] or BP951000_RS00345) and rpsB [BP951000_RS01180] and tyrS [BP951000_RS09570] and rpmB [BP951000_RS01320] and BP951000_RS06370 and rpsK [BP951000_RS04920] and rpsF [BP951000_RS04665] and rpsM [BP951000_RS04925] and gatC [BP951000_RS09390] and thrS [BP951000_RS02525] and BP951000_RS04675 and trpS [BP951000_RS11290] and rpmG [BP951000_RS07685] and rplX [BP951000_RS04985] and rpsL [BP951000_RS05065] and rplW [BP951000_RS05030] and gatB [BP951000_RS08750] and BP951000_RS04995 and ileS [BP951000_RS02750] and rplL [BP951000_RS07720] and BP951000_RS08250 and rpsO [BP951000_RS08035] and rpsT [BP951000_RS04815] and BP951000_RS05425 and rpsE [BP951000_RS04955] and serS [BP951000_RS03905] and gltX [BP951000_RS01530] and rplN [BP951000_RS04990] and aspS [BP951000_RS07150] and rpmA [BP951000_RS07890] and hisS [BP951000_RS10950] and rpmF [BP951000_RS09620] and rplR [BP951000_RS04960] and rplB [BP951000_RS05025] and rplP [BP951000_RS05005] and (fmt [WP_013243834.1] or fmt [BP951000_RS04315]) and rplE [BP951000_RS04980] and rpsI [BP951000_RS04025].
- => RNA transcription in the cytosol. RNA transcription, encoded by (rnc [WP_013243272.1] or rnc [BP951000_RS01515]) and BP951000_RS03945 and unknown gene and (rnpA [BP951000_RS00055] or rnpA [WP_013242974.1]) and unknown gene and nusA [BP951000_RS08165] and rpoB [BP951000_RS07725] and unknown gene and trmD [BP951000_RS06915] and rpoC [BP951000_RS07730] and (BP951000_RS11045 [WP_014933065.1] or rpoD [BP951000_RS10110] or BP951000_RS03160 or rpoD [WP_014936305.1]) and unknown gene and BP951000_RS04910.
Boundary reactions, cytosol, leaves the system: 4-Hydroxy-benzyl alcohol; 5-deoxyribose; S-Adenosyl-4-methylthio-2-oxobutanoate; Hydroquinone; Biotin; 5-Deoxyadenosine.
Boundary reactions, extracellular space, both ways: (S)-propane-1,2-diol; chenodeoxycholate; L-cysteate(1-); Acetate; Acetaldehyde; N-acetyl-D-glucosamine; Adenosylcobalamin; L-alanine; L-alanyl-L-aspartate; L-alanyl-L-glutamine; L-alanyl-L-glutamate; L-alanylglycine; L-alanyl-L-histidine; L-alanyl-L-leucine; L-alanyl-L-threonine; Arbutin; L-arginine; L-asparagine; Butyrate; butanesulfonate; calcium(2+); Cob(I)alamin; Cob(II)alamin; Cadmium; cellobiose; L-cysteinylglycine; Cholate; Chloride; Carbon dioxide; Co2+; chromate; Cu2+; deoxycholic acid; laurate; glycochenodeoxycholate; 2-deoxy-D-ribose; ethanesulfonate; Ethanol; Fe2+; Fe3+; Folate; D-Fructose; L-fucose; D-Galactose; galactitol; D-Glucosamine; glycocholate; D-glucose; L-glutamate; Glycine; Glycyl-L-asparagine; Glycyl-L-aspartate; Glycerol; Gly-Cys; Glycyl-L-glutamine; Glycyl-L-glutamate; Glycylleucine; Glycyl-L-methionine; Glycylphenylalanine; Glycylproline; Glycyl-L-tyrosine; proton; Hydrogen; Water; hexanesulfonate; Hg2+; L-histidine; Hypoxanthine; L-isoleucine; Indole; Isethionic acid; potassium; Lactulose; L-leucine; L-lysine; Maltose; D-Mannose; mannotriose (beta-1,4); D-Methionine; L-methionine; L-methionyl-L-alanine; L-methionine-R-sulfoxide; L-Methionine Sulfoxide; magnesium; Mn2+; D-Mannitol; 3-(n-Morpholino)Propanesulfonic Acid; Menaquinone 7; methanesulfonate; Sodium; Ammonium; NMN; Nitrate; O2; octadecanoate (n-C18:0); Ornithine; Lead; p-Cresol; Protoheme; hydrogenphosphate; Pimelate; (R)-Pantothenate; Putrescine; Pyruvate; R406; R788 (Fostamatinib); D-ribose; Salicin; D-glucitol; Siroheme; sulfate; Spermidine; Stachyose; Succinate; Sucrose; sulfoacetate; Taurine; taurocholate; taurochenodeoxycholate; Taurodeoxycholic acid; Thiamin; Trehalose; L-tryptophan; tetradecanoate (n-C14:0); uracil; L-valine; Xanthine; Zinc.
Boundary reactions, cytosol, both ways: Produced biomass; Sulfur.

Subsystem: Exchange/demand reaction